BovataMiyake (maureencarey/paradigm): One carbon pool by folate
Organism: an organism or community that the file does not name
4 reactions and 2 genes.
The model file names no subsystems; reactions are grouped by the subsystem or pathway that their identifiers have in BiGG, VMH, KEGG or MetaCyc, so a group may be only a fragment of its pathway.

reaction | equation | compartment | EC | gene rule | PMID
FOLR2_1: Folate reductase | Folate + H+ + Nicotinamide adenine dinucleotide phosphate - reduced → 7,8-Dihydrofolate + Nicotinamide adenine dinucleotide phosphate | cytoplasm | 1.5.1.3 | BOVATA_033800-t37_1-p1 | -
DHFR2i: Dihydrofolate reductase (NAD+) | 7,8-Dihydrofolate + H+ + Nicotinamide adenine dinucleotide - reduced → Nicotinamide adenine dinucleotide + 5,6,7,8-Tetrahydrofolate | cytoplasm | 1.5.1.3 | BOVATA_033800-t37_1-p1 | -
GCCb: Glycine cleavage complex | S Aminomethyldihydrolipoylprotein + 5,6,7,8-Tetrahydrofolate → Dihydrolipolprotein + 5,10-Methylenetetrahydrofolate + Ammonium | cytoplasm | 2.1.2.10 | - | -
MTAM_nh4c: 5,10-Methenyltetrahydrofolate aminomethyltransferase (ammonia-forming) | S Aminomethyldihydrolipoylprotein + H+ + 5,6,7,8-Tetrahydrofolate → Dihydrolipolprotein + 5,10-Methylenetetrahydrofolate + Ammonium | cytoplasm | 2.1.2.10 | BOVATA_026930-t37_1-p1 | -